(5Z)-dodecenoate biosynthesis I in an organism or community that the file does not name
Subsystem of Caccovivens_sp944383685_corn_gapFilled_adapted (ParkinsonLab/Chicken_microbiome), a genome-scale metabolic model of an organism or community that the file does not name. It holds 26 reactions and 1 gene.

reaction | equation | compartment | EC | gene rule | PMID
Butyryl-[acyl-carrier protein]:malonyl-CoA C-acyltransferase(decarboxylating, oxoacyl- and enoyl-reducing) | H+ + NADH + But-2-enoyl-[acyl-carrier protein] -> NAD + Butyryl-ACP | cytosol | 2.3.1.85, 2.3.1.86 | k141_49_1975_599 | -
butyryl-[acyl-carrier protein]:malonyl-[acyl-carrier-protein] C-acyltransferase (decarboxylating) | H+ + Butyryl-ACP + Malonyl-acyl-carrierprotein- -> CO2 + 3-Oxohexanoyl-[acp] + ACP | cytosol | 2.3.1.85, 2.3.1.86 | k141_49_1975_599 | -
(3R)-3-Hydroxyhexanoyl-[acyl-carrier-protein]:NADP+ oxidoreductase | NADP + D-3-Hydroxyhexanoyl-[acp] <-> H+ + NADPH + 3-Oxohexanoyl-[acp] | cytosol | 2.3.1.85, 2.3.1.86 | k141_49_1975_599 | -
Dodecanoyl-[acyl-carrier protein]:malonyl-CoA C-acyltransferase(decarboxylating, oxoacyl- and enoyl-reducing) | H+ + NADH + (2E)-Dodecenoyl-[acp] -> NAD + Dodecanoyl-ACP | cytosol | 2.3.1.85, 2.3.1.86 | k141_49_1975_599 | -
dodecanoyl-[acyl-carrier-protein]:malonyl-[acyl-carrier-protein] C-acyltransferase (decarboxylating) | H+ + Dodecanoyl-ACP + Malonyl-acyl-carrierprotein- -> CO2 + 3-oxotetradecanoyl-acp + ACP | cytosol | 2.3.1.85, 2.3.1.86 | k141_49_1975_599 | -
(3R)-3-Hydroxytetradecanoyl-[acyl-carrier-protein]:NADP+ oxidoreductase | NADP + HMA <-> H+ + NADPH + 3-oxotetradecanoyl-acp | cytosol | 2.3.1.85, 2.3.1.86 | k141_49_1975_599 | -
(3R)-3-Hydroxybutanoyl-[acyl-carrier-protein] hydro-lyase | D-3-Hydroxyhexanoyl-[acp] <-> H2O + (2E)-Hexenoyl-[acp] | cytosol | 2.3.1.85, 2.3.1.86 | k141_49_1975_599 | -
Hexanoyl-[acyl-carrier protein]:malonyl-CoA C-acyltransferase(decarboxylating, oxoacyl- and enoyl-reducing) | H+ + NADH + (2E)-Hexenoyl-[acp] -> NAD + Hexanoyl-ACP | cytosol | 2.3.1.85, 2.3.1.86 | k141_49_1975_599 | -
hexanoyl-[acyl-carrier protein]:malonyl-[acyl-carrier-protein] C-acyltransferase (decarboxylating) | H+ + Hexanoyl-ACP + Malonyl-acyl-carrierprotein- -> CO2 + 3-oxooctanoyl-acp + ACP | cytosol | 2.3.1.85, 2.3.1.86 | k141_49_1975_599 | -
(3R)-3-Hydroxyoctanoyl-[acyl-carrier-protein]:NADP+ oxidoreductase | NADP + (R)-3-Hydroxyoctanoyl-[acyl-carrier protein] <-> H+ + NADPH + 3-oxooctanoyl-acp | cytosol | 2.3.1.85, 2.3.1.86 | k141_49_1975_599 | -
(3R)-3-Hydroxypalmitoyl-[acyl-carrier-protein] hydro-lyase | R-3-hydroxypalmitoyl-acyl-carrierprotein- <-> H2O + (2E)-Hexadecenoyl-[acp] | cytosol | 2.3.1.85, 2.3.1.86 | k141_49_1975_599 | -
Hexadecanoyl-[acyl-carrier protein]:malonyl-CoA C-acyltransferase(decarboxylating, oxoacyl- and enoyl-reducing) | H+ + NADH + (2E)-Hexadecenoyl-[acp] -> NAD + hexadecanoyl-acp | cytosol | 2.3.1.85, 2.3.1.86 | k141_49_1975_599 | -
(3R)-3-Hydroxybutanoyl-[acyl-carrier-protein] hydro-lyase | (R)-3-Hydroxyoctanoyl-[acyl-carrier protein] -> H2O + (2E)-Octenoyl-[acp] | cytosol | 2.3.1.85, 2.3.1.86 | k141_49_1975_599 | -
Octanoyl-[acyl-carrier protein]:malonyl-CoA C-acyltransferase(decarboxylating, oxoacyl- and enoyl-reducing) | H+ + NADH + (2E)-Octenoyl-[acp] -> NAD + Octanoyl-ACP | cytosol | 2.3.1.85, 2.3.1.86 | k141_49_1975_599 | -
Octanoyl-[acyl-carrier protein]:malonyl-[acyl-carrier-protein] C-acyltransferase (decarboxylating) | H+ + Octanoyl-ACP + Malonyl-acyl-carrierprotein- -> CO2 + 3-oxodecanoyl-acp + ACP | cytosol | 2.3.1.85, 2.3.1.86 | k141_49_1975_599 | -
(3R)-3-Hydroxydecanoyl-[acyl-carrier-protein]:NADP+ oxidoreductase | H+ + NADPH + 3-oxodecanoyl-acp -> NADP + (R)-3-Hydroxydecanoyl-[acyl-carrier protein] | cytosol | 2.3.1.85, 2.3.1.86 | k141_49_1975_599 | -
(3R)-3-Hydroxybutanoyl-[acyl-carrier-protein] hydro-lyase | (R)-3-Hydroxydecanoyl-[acyl-carrier protein] <-> H2O + (2E)-Decenoyl-[acp] | cytosol | 2.3.1.85, 2.3.1.86 | k141_49_1975_599 | -
Decanoyl-[acyl-carrier protein]:malonyl-CoA C-acyltransferase(decarboxylating, oxoacyl- and enoyl-reducing) | H+ + NADH + (2E)-Decenoyl-[acp] -> NAD + Decanoyl-ACP | cytosol | 2.3.1.85, 2.3.1.86 | k141_49_1975_599 | -
Decanoyl-[acyl-carrier protein]:malonyl-[acyl-carrier-protein] C-acyltransferase (decarboxylating) | H+ + Decanoyl-ACP + Malonyl-acyl-carrierprotein- -> CO2 + 3-oxododecanoyl-acp + ACP | cytosol | 2.3.1.85, 2.3.1.86 | k141_49_1975_599 | -
(3R)-3-Hydroxydodecanoyl-[acyl-carrier-protein]:NADP+ oxidoreductase | NADP + D-3-Hydroxydodecanoyl-[acp] <-> H+ + NADPH + 3-oxododecanoyl-acp | cytosol | 2.3.1.85, 2.3.1.86 | k141_49_1975_599 | -
(3R)-3-Hydroxypalmitoyl-[acyl-carrier-protein] hydro-lyase | HMA <-> H2O + (2E)-Tetradecenoyl-[acp] | cytosol | 2.3.1.85, 2.3.1.86 | k141_49_1975_599 | -
Tetradecanoyl-[acyl-carrier protein]:malonyl-CoA C-acyltransferase(decarboxylating, oxoacyl- and enoyl-reducing) | H+ + NADH + (2E)-Tetradecenoyl-[acp] -> NAD + Myristoyl-ACP | cytosol | 2.3.1.85, 2.3.1.86 | k141_49_1975_599 | -
Tetradecanoyl-[acyl-carrier protein]:malonyl-[acyl-carrier-protein] C-acyltransferase (decarboxylating) | H+ + Myristoyl-ACP + Malonyl-acyl-carrierprotein- -> CO2 + 3-oxohexadecanoyl-acp + ACP | cytosol | 2.3.1.85, 2.3.1.86 | k141_49_1975_599 | -
(3R)-3-Hydroxypalmitoyl-[acyl-carrier-protein]:NADP+ oxidoreductase | NADP + R-3-hydroxypalmitoyl-acyl-carrierprotein- <-> H+ + NADPH + 3-oxohexadecanoyl-acp | cytosol | 2.3.1.85, 2.3.1.86 | k141_49_1975_599 | -
(3R)-3-Hydroxybutanoyl-[acyl-carrier protein]:NADP+ oxidoreductase | NADP + (R)-3-Hydroxybutanoyl-[acyl-carrier protein] <-> H+ + NADPH + Acetoacetyl-ACP | cytosol | 2.3.1.85, 2.3.1.86 | k141_49_1975_599 | -
Acyl-[acyl-carrier-protein]:malonyl-[acyl-carrier-protein] C-acyltransferase (decarboxylating) | H+ + Malonyl-acyl-carrierprotein- + Acetyl-ACP -> CO2 + Acetoacetyl-ACP + ACP | cytosol | 2.3.1.85, 2.3.1.86 | k141_49_1975_599 | -